Methane metabolism in Chlamydia trachomatis E/SW3
Subsystem of Path2Models BMID000000142535, a genome-scale metabolic model of Chlamydia trachomatis E/SW3. It holds 12 reactions and 16 genes.
The model assigns no subsystems; reactions are grouped by the KEGG pathway of their KEGG reaction, so a group may be only a fragment of its pathway. Arrows are two-way because the pipeline did not curate directions.

- D-fructofuranose 1,6-bisphosphate(4-) <=> D-glyceraldehyde 3-phosphate + glycerone phosphate in the intracellular. D-fructose-1,6-bisphosphate D-glyceraldehyde-3-phosphate-lyase (glycerone-phosphate-forming) (EC 4.1.2.13), encoded by ESW3_2161 or MetaCyc_GJU4_226_MONOMER. KEGG R01068, R01070.
- 3-phospho-D-glycerate <=> 2-phospho-D-glycerate in the intracellular. 2-Phospho-D-glycerate 2,3-phosphomutase (EC 5.4.2.1, 5.4.2.4), encoded by ESW3_7341 or MetaCyc_GJU4_763_MONOMER. KEGG R01518.
- H2O + phosphoenolpyruvate <=> 2-phospho-D-glycerate in the intracellular. 2-phospho-D-glycerate hydro-lyase (phosphoenolpyruvate-forming) (EC 4.2.1.11), encoded by ESW3_5971 or MetaCyc_GJU4_618_MONOMER. KEGG R00658.
- H(+) + D-fructofuranose 1,6-bisphosphate(4-) + ADP <=> ATP + beta-D-fructofuranose 6-phosphate(2-) in the intracellular. ATP:D-fructose-6-phosphate 1-phosphotransferase (EC 2.7.1.11), encoded by ESW3_2061. KEGG R00756, R04779.
- H2O + D-fructofuranose 1,6-bisphosphate(4-) <=> beta-D-fructofuranose 6-phosphate(2-) + phosphate in the intracellular. D-Fructose-1,6-bisphosphate 1-phosphohydrolase (EC 3.1.3.11), encoded by ESW3_2061. KEGG R00762, R04780.
- H(+) + NADH(2-) + oxaloacetate <=> NAD(+) + (S)-malate in the intracellular. (S)-malate:NAD+ oxidoreductase (EC 1.1.1.299, 1.1.1.37, 1.1.1.38), encoded by ESW3_3811. KEGG R00342.
- H(+) + oxaloacetate + phosphate <=> CO(2) + H2O + phosphoenolpyruvate in the intracellular. phosphate:oxaloacetate carboxy-lyase (adding phosphate;phosphoenolpyruvate-forming) (EC 4.1.1.31), encoded by ESW3_7221. KEGG R00345.
- H(+) + CO(2) + reduced ferredoxin + acetyl-CoA(4-) <=> CoA + oxidized ferredoxin + pyruvate in the intracellular. pyruvate:ferredoxin 2-oxidoreductase (CoA-acetylating) (EC 1.2.7.-, 1.2.7.1), encoded by ESW3_2471 or ESW3_2481 or ESW3_2491 or ESW3_5671. KEGG R01196.
- H2O + pyruvate + ATP <=> 2 H(+) + AMP + phosphoenolpyruvate + phosphate in the intracellular. ATP:pyruvate,water phosphotransferase (EC 2.7.9.2), encoded by ESW3_3361. KEGG R00199.
- (6R)-5,10-methylenetetrahydrofolate + H2O + glycine <=> L-serine + (6S)-5,6,7,8-tetrahydrofolate in the intracellular. 5,10-Methylenetetrahydrofolate:glycine hydroxymethyltransferase (EC 2.1.2.1), encoded by ESW3_4401 or MetaCyc_GJU4_458_MONOMER. KEGG R00945.
- H2O + glycine + 5,10-methylenetetrahydromethanopterin(3-) <=> L-serine + 5,6,7,8-tetrahydromethanopterin(3-) in the intracellular. 5,10-methylenetetrahydromethanopterin:glycine hydroxymethyltransferase (EC 2.1.2.-, 2.1.2.1), encoded by ESW3_4401. KEGG R09099.
- L-serine + glyoxylate <=> glycine + 3-hydroxypyruvate in the intracellular. L-Serine:glyoxylate aminotransferase (EC 2.6.1.45), encoded by ESW3_4401. KEGG R00588.

Genes: ESW3_2161, MetaCyc_GJU4_226_MONOMER, ESW3_5971, MetaCyc_GJU4_618_MONOMER, ESW3_7341, MetaCyc_GJU4_763_MONOMER, ESW3_2061, ESW3_3811, ESW3_4401, MetaCyc_GJU4_458_MONOMER, ESW3_2471, ESW3_2481, ESW3_2491, ESW3_5671, ESW3_7221, ESW3_3361